AGORA2 Escherichia coli TT12B: Folate metabolism
Organism: Escherichia coli TT12B
24 reactions and 19 genes.

1. 4-amino-4-deoxychorismate synthase (ADCS), EC 2.6.1.85
   chorismate + L-glutamine => 4-amino-4-deoxychorismate + L-glutamate  (cytosol)
   Genes: 1005555.3.2614_22.peg or 1005555.3.4266_21.peg

2. 4-aminobenzoate synthase (ADCL), EC 4.1.3.38
   4-amino-4-deoxychorismate => 4-Aminobenzoate + H+ + Pyruvate  (cytosol)
   Genes: 1005555.3.1703.peg

3. dihydropteroate synthase (DHPS), EC 2.5.1.15
   2-Amino-4-hydroxy-6-hydroxymethyl-7,8-dihydropteridine + 4-Aminobenzoate => Dihydropteroate + H2O  (cytosol)
   Genes: BC50_RS05675

4. dihydrofolate synthase (DHFS), EC 6.3.2.12
   ATP + Dihydropteroate + L-glutamate => ADP + 7,8-Dihydrofolate + H+ + phosphate  (cytosol)
   Genes: 1005555.3.3208_11_19.peg

5. dihydrofolate reductase (DHFOR2), EC 1.5.1.3
   7,8-Dihydrofolate + NADP+ <=> Folate + NADPH  (cytosol)
   Genes: BC50_RS13490 or BC50_RS23220

6. Dihydrofolate Reductase (DHFR), EC 1.5.1.3
   7,8-Dihydrofolate + H+ + NADPH <=> NADP+ + 5,6,7,8-Tetrahydrofolate  (cytosol)
   Genes: 1005555.3.317_12.peg

7. TetrahydrofolateL-glutamate gamma-ligase (ADP-forming) (FPGS_tm), EC 6.3.2.17
   ATP + L-glutamate + 5,6,7,8-Tetrahydrofolate => ADP + H+ + phosphate + Tetrahydrofolyl-[Glu](2)  (cytosol)
   Genes: 1005555.3.3208_11_19.peg

8. dihydropteroate synthase (FOLD3), EC 2.5.1.15
   2-Amino-4-hydroxy-6-hydroxymethyl-7,8-dihydropteridine diphosphate + 4-Aminobenzoate => Dihydropteroate + Diphosphate  (cytosol)
   Genes: 1005555.3.4108.peg

9. Folylpolyglutamate Synthetase (10Fthf) (FPGS7), EC 6.3.2.17
   10-Formyltetrahydrofolate + ATP + 4 L-glutamate => 10-formyltetrahydrofolate-[Glu](5) + ADP + 3 H2O + H+ + phosphate  (cytosol)
   Genes: BC50_RS09770 and BC50_RS09770

10. alkaline phosphatase (Dihydroneopterin) (AKP1), EC 3.1.3.1
   7,8-dihydroneopterin 3-triphosphate(4-) + 3 H2O => Dihydroneopterin + 2 H+ + 3 phosphate  (cytosol)
   Genes: BC50_RS21405

11. dihydroneopterin aldolase (DHNPA), EC 4.1.2.25
   Dihydroneopterin => 2-Amino-4-hydroxy-6-hydroxymethyl-7,8-dihydropteridine + glycolaldehyde  (cytosol)
   Genes: 1005555.3.3986_7.peg

12. 2-amino-4-hydroxy-6-hydroxymethyldihydropteridine diphosphokinase (HPPK), EC 2.7.6.3
   2-Amino-4-hydroxy-6-hydroxymethyl-7,8-dihydropteridine + ATP => 2-Amino-4-hydroxy-6-hydroxymethyl-7,8-dihydropteridine diphosphate + AMP + H+  (cytosol)
   Genes: 1005555.3.414.peg

13. Meso-diaminopimelate D-dehydrogenase (DAPMDH), EC 1.4.1.16
   meso-2,6-Diaminoheptanedioate + H2O + NADP+ <=> H+ + L-2-Amino-6-oxopimelate + NADPH + Ammonium  (cytosol)
   Genes: 1005555.3.3728.peg

14. Dihydroneopterin triphosphate pyrophosphatase (DNTPPA), EC 3.6.1.-
   7,8-dihydroneopterin 3-triphosphate(4-) + H2O => Dihydroneopterin monophosphate + H+ + Diphosphate  (cytosol)

15. Dihydroneopterin monophosphate dephosphorylase (DNMPPA), EC 3.6.1.-
   Dihydroneopterin monophosphate + H2O => Dihydroneopterin + phosphate  (cytosol)

16. 5-Formethyltetrahydrofolate Cyclo-Ligase (FTHFCL), EC 6.3.3.2
   5-formyltetrahydrofolate(2-) + ATP => ADP + 5,10-Methenyltetrahydrofolate + phosphate  (cytosol)
   Genes: BC50_RS06970

17. Methenyltetrahydrofolate Cyclohydrolase (MTHFC), EC 3.5.4.9
   H2O + 5,10-Methenyltetrahydrofolate <=> 10-Formyltetrahydrofolate + H+  (cytosol)
   Genes: BC50_RS20645 and BC50_RS20645

18. formyltetrahydrofolate deformylase (FTHFD), EC 3.5.1.10
   10-Formyltetrahydrofolate + H2O => Formate + H+ + 5,6,7,8-Tetrahydrofolate  (cytosol)
   Genes: BC50_RS15810

19. Methylenetetrahydrofolate Dehydrogenase (NADP) (MTHFD), EC 1.5.1.5
   5,10-Methylenetetrahydrofolate + NADP+ <=> 5,10-Methenyltetrahydrofolate + NADPH  (cytosol)
   Genes: BC50_RS20645 and BC50_RS20645

20. methylenetetrahydrofolate reductase NADPH2 (METFR), EC 1.5.1.20
   5-Methyltetrahydrofolate + NADP+ <=> 2 H+ + 5,10-Methylenetetrahydrofolate + NADPH  (cytosol)
   Genes: BC50_RS01690

21. GTP 7, 8-8, 9-Dihydrolase (r0120), EC 3.5.4.16
   GTP + H2O => Formamidopyrimidine nucleoside triphosphate  (cytosol)
   Genes: BC50_RS10535

22. Formamidopyrimidine Nucleoside Triphosphate 7, 8-8, 9-Dihydrolase (r0775), EC 3.5.4.16
   Formamidopyrimidine nucleoside triphosphate + H2O => 2,5-Diaminopyrimidine nucleoside triphosphate + Formate + H+  (cytosol)
   Genes: BC50_RS10535

23. GTP 7, 8-8, 9-Dihydrolase (r0777), EC 3.5.4.16
   2,5-Diaminopyrimidine nucleoside triphosphate => 2,5-Diamino-6-(5-triphosphoryl-3,4-trihydroxy-2-oxopentyl)- amino-4-oxopyrimidine  (cytosol)
   Genes: BC50_RS10535

24. 2-Amino-4-Hydroxy-6- (Erythro-1, 2, 3-Trihydroxypropyl) Dihydropteridine Triphosphate 7, 8-8, 9-Dihydrolase (r0708), EC 3.5.4.16
   7,8-dihydroneopterin 3-triphosphate(4-) + H2O => 2,5-Diamino-6-(5-triphosphoryl-3,4-trihydroxy-2-oxopentyl)- amino-4-oxopyrimidine  (cytosol)
   Genes: BC50_RS10535

Genes: 1005555.3.1703.peg, 1005555.3.2614_22.peg, 1005555.3.4266_21.peg, BC50_RS21405, 1005555.3.3728.peg, BC50_RS13490, BC50_RS23220, 1005555.3.317_12.peg, 1005555.3.3208_11_19.peg, 1005555.3.3986_7.peg, BC50_RS05675, 1005555.3.4108.peg, BC50_RS09770, BC50_RS06970, BC50_RS15810, 1005555.3.414.peg, BC50_RS01690, BC50_RS20645, BC50_RS10535